Tyrosine, Tryptophan, and Phenylalanine Metabolism in Neurospora crassa OR74A
Subsystem of No description (dengxiao01/model_contorl), a genome-scale metabolic model of Neurospora crassa OR74A. It holds 9 reactions and 6 genes.
The model file names no subsystems; reactions are grouped by the subsystem or pathway that their identifiers have in BiGG, VMH, KEGG or MetaCyc, so a group may be only a fragment of its pathway.

1. mnxr104378, EC 1.1.1.25, 1.1.1.282
   H(+) + 3-dehydroshikimate + NADPH <-> NADP(+) + shikimate  (generic compartment 1)
   Genes: aro-1;aro-2;aro-4;aro-5;aro-9;B14H13.20;NCU016321
   Rhea 17737, 17738; KEGG R02413; MetaNetX MNXR104378

2. mnxr104379, EC 2.7.1.71
   3-phosphoshikimate + H(+) + ADP <-> ATP + shikimate  (generic compartment 1)
   Genes: aro-1;aro-2;aro-4;aro-5;aro-9;B14H13.20;NCU016321
   Rhea 13121, 13122; KEGG R02412; MetaNetX MNXR104379

3. mnxr145290, EC 4.1.1.48
   CO2 + (1S,2R)-1-C-(indol-3-yl)glycerol 3-phosphate + H2O <-> 1-(2-carboxyphenylamino)-1-deoxy-D-ribulose 5-phosphate + H(+)  (generic compartment 1)
   Genes: trp-1;trpg-trpc-trpf;tryp-1;NCU00200
   Rhea 23476, 23477; KEGG R03508; MetaNetX MNXR145290

4. mnxr153354, EC 4.2.3.4
   7-phospho-2-dehydro-3-deoxy-D-arabino-heptonate <-> 3-dehydroquinate + phosphate  (generic compartment 1)
   Genes: aro-1;aro-2;aro-4;aro-5;aro-9;B14H13.20;NCU016321
   Rhea 21968, 21969; KEGG R03083; MetaNetX MNXR153354

5. mnxr146204, EC 1.1.1.166, 1.1.1.24, 1.1.1.282
   NADH + H(+) + 3-dehydroquinate <-> L-quinate + NAD(+)  (generic compartment 1)
   Genes: qa-3;NCU06025
   Rhea 22364, 22365; KEGG R01872; MetaNetX MNXR146204

6. mnxr153359, EC 4.2.1.10
   3-dehydroshikimate + H2O <-> 3-dehydroquinate  (generic compartment 1)
   Genes: qa-2;NCU06023 or aro-1;aro-2;aro-4;aro-5;aro-9;B14H13.20;NCU016321
   Rhea 21096, 21097; KEGG R03084; MetaNetX MNXR153359

7. mnxr95843, EC 4.1.3.27
   anthranilate + H(+) + pyruvate + L-glutamate <-> chorismate + L-glutamine  (generic compartment 1)
   Genes: trp-1;trpg-trpc-trpf;tryp-1;NCU00200
   Rhea 21732, 21733; KEGG R00986; MetaNetX MNXR95843

8. mnxr96709, EC 4.2.3.5
   5-O-(1-carboxyvinyl)-3-phosphoshikimate <-> chorismate + phosphate  (generic compartment 1)
   Genes: aro-2;B7F21.10;NCU05420
   Rhea 21020, 21021; KEGG R01714; MetaNetX MNXR96709

9. mnxr97218, EC 2.5.1.54, 2.5.1.55, 4.1.2.15
   7-phospho-2-dehydro-3-deoxy-D-arabino-heptonate + phosphate <-> D-erythrose 4-phosphate + phosphoenolpyruvate + H2O  (generic compartment 1)
   Genes: aro-8;aroh;NCU02785
   Rhea 14717, 14718; KEGG R01826; MetaNetX MNXR97218

Genes: aro-1;aro-2;aro-4;aro-5;aro-9;B14H13.20;NCU016321, trp-1;trpg-trpc-trpf;tryp-1;NCU00200, qa-3;NCU06025, qa-2;NCU06023, aro-2;B7F21.10;NCU05420, aro-8;aroh;NCU02785